Generated from BioCyc Pathway/Genome Database (SystemsBioinformatics/pub-data): Exchange and demand reactions
Organism: Lactiplantibacillus plantarum WCFS1
1 reaction.

Boundary reactions, CCO-CYTOSOL, both ways: beta-D-fructofuranose 6-phosphate.